A KEGG organism pathway
Organism: Pseudarthrobacter sp. NIBRBAC000502770 (Prokaryotes > Bacteria > Actinomycetota > Pseudarthrobacter)
The steps and any description are KEGG's general ones. This genome's genes are matched to them by orthology.
Only part of this genome's gene assignments is listed here.

## Reaction sequence 1 (genes listed for only part of it)
1. L-Glutamyl-tRNA(Glu) => (S)-4-Amino-5-oxopentanoate. Reaction R04109.
2. (S)-4-Amino-5-oxopentanoate => 5-Aminolevulinate. Reaction R02272.
3. 5-Aminolevulinate => Porphobilinogen. 2 5-Aminolevulinate <=> Porphobilinogen + 2 H2O (R00036, EC 4.2.1.24). Catalysed by porphobilinogen synthase: hemB (NIBR502770_11085).
4. Porphobilinogen => Hydroxymethylbilane. 4 Porphobilinogen + H2O <=> Hydroxymethylbilane + 4 Ammonia (R00084, EC 2.5.1.61). Catalysed by hydroxymethylbilane synthase: hemC (NIBR502770_11095).
5. Hydroxymethylbilane => Uroporphyrinogen III. Reaction R03165.
6. Uroporphyrinogen III => Precorrin 2. 2 S-Adenosyl-L-methionine + Uroporphyrinogen III <=> 2 S-Adenosyl-L-homocysteine + Precorrin 2 (R03194, EC 2.1.1.107). Catalysed by uroporphyrin-III C-methyltransferase / precorrin-2 dehydrogenase / sirohydrochlorin ferrochelatase: cobA (NIBR502770_13065); uroporphyrin-III C-methyltransferase: cobA (NIBR502770_03735).
7. Precorrin 2 => Sirohydrochlorin. Precorrin 2 + NAD+ <=> Sirohydrochlorin + NADH + H+ (R03947, EC 1.3.1.76). Catalysed by uroporphyrin-III C-methyltransferase / precorrin-2 dehydrogenase / sirohydrochlorin ferrochelatase: cobA.
8. Sirohydrochlorin => Siroheme. Siroheme + 2 H+ <=> Fe2+ + Sirohydrochlorin (R02864, EC 4.99.1.4). Catalysed by uroporphyrin-III C-methyltransferase / precorrin-2 dehydrogenase / sirohydrochlorin ferrochelatase: cobA.

## Reaction sequence 2 (genes listed for only part of it)
1. Glycine => 5-Aminolevulinate. Reaction R00830.
2. 5-Aminolevulinate => Porphobilinogen. Reaction R00036 (hemB), as in step 3 of reaction sequence 1.
3. Porphobilinogen => Hydroxymethylbilane. Reaction R00084 (hemC), as in step 4 of reaction sequence 1.
4. Hydroxymethylbilane => Uroporphyrinogen III. Reaction R03165.
5. Uroporphyrinogen III => Coproporphyrinogen III. Uroporphyrinogen III <=> Coproporphyrinogen III + 4 CO2 (R03197, EC 4.1.1.37). Catalysed by uroporphyrinogen decarboxylase: hemE (NIBR502770_11120).
6. Coproporphyrinogen III => Protoporphyrinogen IX. Reaction R03220.
7. Protoporphyrinogen IX => Protoporphyrin. Protoporphyrinogen IX + 3 Oxygen <=> Protoporphyrin + 3 Hydrogen peroxide (R03222, EC 1.3.3.4). Catalysed by protoporphyrinogen/coproporphyrinogen III oxidase: hemG (NIBR502770_11115).
8. Protoporphyrin => Heme. Reaction R00310.

## Further reactions
  Coproporphyrinogen III => Coproporphyrin III. Coproporphyrinogen III + 3 Oxygen <=> Coproporphyrin III + 3 Hydrogen peroxide (R04178, EC 1.3.3.15). Catalysed by protoporphyrinogen/coproporphyrinogen III oxidase: hemG.
  Uroporphyrinogen I => Coproporphyrinogen I. Uroporphyrinogen I <=> Coproporphyrinogen I + 4 CO2 (R04972, EC 4.1.1.37). Catalysed by uroporphyrinogen decarboxylase: hemE.

The pathway described above: Porphyrin metabolism - Pseudarthrobacter sp. NIBRBAC000502770
KEGG pathway psnb00860
Class: Metabolism > Metabolism of cofactors and vitamins
